Citric Acid Cycle in Cupriavidus necator H16
Subsystem of RehMBEL1391 (m-jahn/genome-scale-models), a genome-scale metabolic model of Cupriavidus necator H16. It holds 12 reactions and 32 genes.

- Succinate + ATP + CoA <=> ADP + Succinyl-CoA + Phosphate in the cytosol. succinyl-CoA synthetase (ADPforming) (EC 6.2.1.5), encoded by H16_A0548 and H16_A0547.
- FAD + Succinate + H+ => Fumarate + FADH2 in the cytosol. succinate dehydrogenase (irreversible (EC 1.3.99.1), encoded by H16_B0204 and H16_A2632 and H16_A2631 and H16_A2630 and H16_A2629.
- Fumarate + H2O <=> L-Malate in the cytosol. fumarase (EC 4.2.1.2), encoded by H16_B0103 or H16_A2528.
- NAD+ + L-Malate <=> H+ + Oxaloacetate + Nicotinamide adenine dinucleotide -reduced in the cytosol. malate dehydrogenase (EC 1.1.1.37), encoded by H16_B0334 or H16_A2634.
- Acetyl-CoA + H2O + Oxaloacetate => H+ + Citrate + CoA in the cytosol. citrate synthase (EC 2.3.3.1), encoded by H16_B2211 or H16_B0357 or H16_A1229 or H16_B0414 or H16_A2627.
- Citrate <=> H2O + acon-C in the cytosol. aconitase (citrate hydro-lyase) (EC 4.2.1.3), encoded by H16_A2638 or H16_B0568 or H16_A1907.
- acon-C + H2O <=> Isocitrate in the cytosol. aconitase (isocitrate hydro-lyase) (EC 4.2.1.3), encoded by H16_A2638 or H16_B0568 or H16_A1907.
- Isocitrate + NADP+ <=> Nicotinamide adenine dinucleotide phosphate -reduced + 2-Oxoglutarate + CO2 in the cytosol. isocitrate dehydrogenase (NADP) (EC 1.1.1.42), encoded by H16_A3056 or H16_B1931.
- CoA + NAD+ + 2-Oxoglutarate => Nicotinamide adenine dinucleotide -reduced + CO2 + Succinyl-CoA in the cytosol. 2-Oxogluterate dehydrogenase (EC 1.2.1.52, 1.2.4.2, 1.8.1.4), encoded by (H16_A2325 and H16_A2324 and H16_B1098) or (H16_A3724 and H16_A2325 and H16_A2324) or (H16_A2325 and H16_A2324 and H16_A1377) or (H16_A2323 and H16_A2325 and H16_A2324).
- NAD+ + Isocitrate <=> 2-Oxoglutarate + Nicotinamide adenine dinucleotide -reduced + CO2 in the cytosol. isocitrate dehydrogenase (NAD) (EC 1.1.1.41), encoded by H16_B1016.
- Citrate => Acetate + Oxaloacetate in the cytosol. Citrate lyase (EC 4.1.3.6), encoded by H16_B2113 or H16_B0353 or H16_B0680 or H16_A2635.
- L-Malate + Ubiquinone => Ubiquinol + Oxaloacetate in the cytosol. Malate dehydrogenase (ubiquinone 8 as acceptor) (EC 1.1.99.16), no gene assigned.

Genes: H16_B0334, H16_A2634, H16_A2325, H16_A2324, H16_B1098, H16_A3724, H16_A1377, H16_A2323, H16_A0548, H16_A0547, H16_B0103, H16_A2528, H16_B0204, H16_A2632, H16_A2631, H16_A2630, H16_A2629, H16_A3056, H16_B1931, H16_B1016, H16_A2638, H16_B0568, H16_A1907, H16_B2113, H16_B0353, H16_B0680, H16_A2635, H16_B2211, H16_B0357, H16_A1229, H16_B0414, H16_A2627